One subsystem of Path2Models BMID000000142318, a genome-scale metabolic model of Staphylococcus lugdunensis (strain N920143): 5 reactions and 8 genes.
The model assigns no subsystems; reactions are grouped by the KEGG pathway of their KEGG reaction, so a group may be only a fragment of its pathway. Arrows are two-way because the pipeline did not curate directions.

reaction | equation | compartment | EC | gene rule | PMID
R07765 | H(+) + NADH(2-) + (2E)-Octadecenoyl-[acp] <-> Octadecanoyl-[acyl-carrier protein] + NAD(+) | intracellular | 1.3.1.93 | SLUG_18520 | -
R07764 | H2O + (2E)-Octadecenoyl-[acp] <-> 3-Hydroxyoctadecanoyl-[acp] | intracellular | 4.2.1.134 | SLUG_09670 | -
R07763 | H(+) + 3-Oxostearoyl-[acp] + NADPH <-> 3-Hydroxyoctadecanoyl-[acp] + NADP(+) | intracellular | 1.1.1.100 | SLUG_02150 or SLUG_02180 or SLUG_03460 or SLUG_16160 or SLUG_16720 | -
R07759 | H(+) + 3-oxooctadecanoyl-CoA(4-) + NADPH <-> 3-hydroxyoctadecanoyl-CoA(4-) + NADP(+) | intracellular | 1.1.1.-, 1.1.1.211, 1.1.1.330 | SLUG_02150 or SLUG_02180 or SLUG_03460 or SLUG_16160 or SLUG_16720 | -
R07762 | CO(2) + 3-Oxostearoyl-[acp] + holo-[acyl-carrier protein] <-> carboxyacetyl-[acyl-carrier protein] + palmitoyl-[acyl-carrier protein] | intracellular | 2.3.1.179, 2.3.1.199, 2.3.1.41 | SLUG_18750 | -

Genes: SLUG_18520, SLUG_09670, SLUG_18750, SLUG_02150, SLUG_02180, SLUG_03460, SLUG_16160, SLUG_16720

Subsystem: Biosynthesis of unsaturated fatty acids